AGORA2 Blautia torques ERR2230088: Pyrimidine synthesis
Organism: Blautia torques ERR2230088
12 reactions and 22 genes.

- 2 ATP + L-glutamine + Water + Bicarbonate → 2 ADP + Carbamoyl phosphate + L-glutamate + 2 proton + hydrogenphosphate in the cytosol. Carbamoyl-Phosphate Synthase (Glutamine-Hydrolysing) (EC 6.3.5.5), encoded by ERR2230088.contigs.RAST.CDS.2103 and (ERR2230088.contigs.RAST.CDS.2104 or ERR2230088.contigs.RAST.CDS.754).
- L-aspartate + Carbamoyl phosphate → N-Carbamoyl-L-aspartate + proton + hydrogenphosphate in the cytosol. aspartate carbamoyltransferase (EC 2.1.3.2), encoded by (ERR2230088.contigs.RAST.CDS.2059 or ERR2230088.contigs.RAST.CDS.1166) or (ERR2230088.contigs.RAST.CDS.2060 or ERR2230088.contigs.RAST.CDS.1165).
- (S)-dihydroorotate + Water ⇌ N-Carbamoyl-L-aspartate + proton in the cytosol. Dihydroorotase (EC 3.5.2.3), encoded by ERR2230088.contigs.RAST.CDS.2229.
- ATP + L-glutamine + Water + UTP → ADP + CTP + L-glutamate + 2 proton + hydrogenphosphate in the cytosol. CTP Synthase (Glutamine) (EC 6.3.4.2), encoded by ERR2230088.contigs.RAST.CDS.2101.
- (S)-dihydroorotate + Ubiquinone-8 → Orotate + Ubiquinol-8 in the cytosol. dihydoorotic acid dehydrogenase (quinone8) (EC 1.3.5.2), encoded by ERR2230088.contigs.RAST.CDS.1893 and ERR2230088.contigs.RAST.CDS.1892.
- Orotate + 5-Phospho-alpha-D-ribose 1-diphosphate → Orotidine 5-phosphate + Diphosphate in the cytosol. Orotidine-5-phosphate pyrophosphate phosphoribosyltransferase (EC 2.4.2.10), encoded by ERR2230088.contigs.RAST.CDS.351.
- proton + Orotidine 5-phosphate → Carbon dioxide + UMP in the cytosol. Orotidine-5-Phosphate Decarboxylase (EC 4.1.1.23), encoded by ERR2230088.contigs.RAST.CDS.1894.
- (S)-dihydroorotate + Menaquinone 8 → Menaquinol 8 + Orotate in the cytosol. dihydroorotic acid (menaquinone-8) (EC 1.3.5.2), encoded by ERR2230088.contigs.RAST.CDS.1893 and ERR2230088.contigs.RAST.CDS.1892.
- ATP + Uridine → ADP + proton + UMP in the cytosol. Uridine Kinase (ATP:Uridine) (EC 2.7.1.213, 2.7.1.48), encoded by ERR2230088.contigs.RAST.CDS.251.
- GTP + Uridine → GDP + proton + UMP in the cytosol. uridine kinase (GTP:Uridine) (EC 2.7.1.48), encoded by ERR2230088.contigs.RAST.CDS.251.
- ITP(3-) + Uridine → proton + IDP(3-) + UMP in the cytosol. uridine kinase (ITP:Uridine) (EC 2.7.1.48), encoded by ERR2230088.contigs.RAST.CDS.251.
- alpha-D-Ribose 5-phosphate + uracil ⇌ Water + Pseudouridine 5-phosphate in the cytosol. yUMP synthetase (EC 4.2.1.70), encoded by ((ERR2230088.contigs.RAST.CDS.2306 or ERR2230088.contigs.RAST.CDS.2136 or ERR2230088.contigs.RAST.CDS.979) and ERR2230088.contigs.RAST.CDS.1210) or (unknown gene and ERR2230088.contigs.RAST.CDS.1270 and ERR2230088.contigs.RAST.CDS.1275 and (ERR2230088.contigs.RAST.CDS.1227 or ERR2230088.contigs.RAST.CDS.1942) and unknown genes.

Genes: ERR2230088.contigs.RAST.CDS.2059, ERR2230088.contigs.RAST.CDS.1166, ERR2230088.contigs.RAST.CDS.2060, ERR2230088.contigs.RAST.CDS.1165, ERR2230088.contigs.RAST.CDS.2103, ERR2230088.contigs.RAST.CDS.2104, ERR2230088.contigs.RAST.CDS.754, ERR2230088.contigs.RAST.CDS.2101, ERR2230088.contigs.RAST.CDS.1893, ERR2230088.contigs.RAST.CDS.1892, ERR2230088.contigs.RAST.CDS.2229, ERR2230088.contigs.RAST.CDS.1894, ERR2230088.contigs.RAST.CDS.351, ERR2230088.contigs.RAST.CDS.251, ERR2230088.contigs.RAST.CDS.2306, ERR2230088.contigs.RAST.CDS.2136, ERR2230088.contigs.RAST.CDS.979, ERR2230088.contigs.RAST.CDS.1210, ERR2230088.contigs.RAST.CDS.1270, ERR2230088.contigs.RAST.CDS.1275, ERR2230088.contigs.RAST.CDS.1227, ERR2230088.contigs.RAST.CDS.1942